Path2Models BMID000000141984: Arachidonic acid metabolism
Organism: Mycobacterium tuberculosis KZN 4207
1 reaction and 2 genes.
The model assigns no subsystems; reactions are grouped by the KEGG pathway of their KEGG reaction, so a group may be only a fragment of its pathway. Arrows are two-way because the pipeline did not curate directions.

1. (5-Glutamyl)-peptide:amino-acid 5-glutamyltransferase (MNXR59551_i), EC 2.3.2.2
   H(+) + an L-amino acid + leukotriene C4 <-> 5-L-glutamyl amino acid + leukotriene D4  (intracellular)
   Genes: TBSG_00793 or TBSG_01591
   KEGG R03867

Genes: TBSG_00793, TBSG_01591